AGORA2 Salmonella enterica subsp enterica serovar Enteritidis str 561362 9 7: CoA synthesis
Organism: Salmonella enterica subsp enterica serovar Enteritidis str 561362 9 7
11 reactions and 11 genes.

1. 3-methyl-2-oxobutanoate hydroxymethyltransferase, EC 2.1.2.11
   3-methyl-2-oxobutanoate + Water + 5,10-Methylenetetrahydrofolate → 2-Dehydropantoate + 5,6,7,8-Tetrahydrofolate  (cytosol)
   Genes: 984232.3.507.peg
   MetaNetX MNXR3626

2. 2-dehydropantoate 2-reductase, EC 1.1.1.169
   2-Dehydropantoate + proton + Nicotinamide adenine dinucleotide phosphate - reduced → Nicotinamide adenine dinucleotide phosphate + (R)-Pantoate  (cytosol)
   Genes: 984232.3.2526.peg or 984232.3.2669.peg

3. pantothenate synthase, EC 6.3.2.1
   beta-alanine + ATP + (R)-Pantoate → AMP + proton + (R)-Pantothenate + Diphosphate  (cytosol)
   Genes: 984232.3.508.peg
   MetaNetX MNXR4088

4. Pantothenate Kinase, EC 2.7.1.33
   ATP + (R)-Pantothenate → D-4-Phosphopantothenate + ADP + proton  (cytosol)
   Genes: 984232.3.4284_7.peg
   Rhea 16376; KEGG R03018; MetaNetX MNXR103050

5. (R)-4-Phosphopantothenate:L-Cysteine Ligase Ec:6.3.2.5
   D-4-Phosphopantothenate + CTP + L-cysteine → N-((R)-4-Phosphopantothenoyl)-L-cysteine + CMP + proton + Diphosphate  (cytosol)
   Genes: 984232.3.3683.peg or 984232.3.3684.peg
   MetaNetX MNXR4400

6. Phosphopantothenoylcysteine Decarboxylase, EC 4.1.1.36
   N-((R)-4-Phosphopantothenoyl)-L-cysteine + proton → Carbon dioxide + Pantetheine 4-phosphate  (cytosol)
   Genes: 984232.3.3683.peg or 984232.3.3684.peg
   Rhea 16796; KEGG R03269; MetaNetX MNXR103098

7. Phosphopantetheine Adenylyltransferase (Ec 2.7.7.3)
   ATP + proton + Pantetheine 4-phosphate → Dephospho-CoA + Diphosphate  (cytosol)
   Genes: 984232.3.3689_15.peg
   MetaNetX MNXR4514

8. Dephospho Coenzyme A Kinase, EC 2.7.1.24
   ATP + Dephospho-CoA → ADP + Coenzyme A + proton  (cytosol)
   Genes: 984232.3.556_12.peg
   Rhea 18248; KEGG R00130; MetaNetX MNXR97762

9. ATP:Pantothenate 4-Phosphotransferase, EC 2.7.1.33
   ATP + pantetheine ⇌ ADP + proton + Pantetheine 4-phosphate  (cytosol)
   Genes: 984232.3.4284_7.peg
   MetaNetX MNXR5843

10. acyl-carrier protein synthase, EC 2.7.8.7
   apoprotein + Coenzyme A → acyl carrier protein + proton + adenosine 3,5-bismonophosphate(4-)  (cytosol)
   Genes: SEEE6297_RS36885
   MetaNetX MNXR81542

11. [acyl-carrier-protein] phosphodiesterase, EC 3.1.4.14
   acyl carrier protein + Water → apoprotein + proton + Pantetheine 4-phosphate  (cytosol)
   Genes: SEEE6297_RS36385
   MetaNetX MNXR81549